guanine and guanosine salvage II in an organism or community that the file does not name
Subsystem of Rectum.out.p_ctg.gfa.seq.fa.len.linear.fa.bin.313 (ParkinsonLab/ChickenGIT_modeling), a genome-scale metabolic model of an organism or community that the file does not name. It holds 7 reactions and 2 genes.

- PRPP + Adenine -> H+ + AMP + PPi in the cytosol. AMP:diphosphate phospho-D-ribosyltransferase (EC 2.4.2.7), encoded by Rectum_out_p_ctg_gfa_seq_fa_len_linear_f_1442929_1442417 or Rectum_out_p_ctg_gfa_seq_fa_len_linear_f_632377_632913. KEGG R00190; MetaNetX MNXR95482.
- PRPP + HYXN -> H+ + PPi + IMP in the cytosol. IMP:diphosphate phospho-D-ribosyltransferase (EC 2.4.2.8), encoded by Rectum_out_p_ctg_gfa_seq_fa_len_linear_f_632377_632913. KEGG R01132; MetaNetX MNXR100752.
- PRPP + Guanine -> H+ + PPi + GMP in the cytosol. GMP:diphosphate 5-phospho-alpha-D-ribosyltransferase (EC 2.4.2.7), encoded by Rectum_out_p_ctg_gfa_seq_fa_len_linear_f_1442929_1442417 or Rectum_out_p_ctg_gfa_seq_fa_len_linear_f_632377_632913. KEGG R01229; MetaNetX MNXR100409.
- PRPP + XAN -> H+ + PPi + XMP in the cytosol. XMP:pyrophosphate phosphoribosyltransferase (EC 2.4.2.8), encoded by Rectum_out_p_ctg_gfa_seq_fa_len_linear_f_632377_632913. KEGG R02142; MetaNetX MNXR105243.
- PRPP + Mercaptopurine <-> PPi + 6-Thioinosine 5'-monophosphate in the cytosol. 6-thioinosine 5'-monophosphate:diphosphate phospho-D-ribosyltransferase (EC 2.4.2.8), encoded by Rectum_out_p_ctg_gfa_seq_fa_len_linear_f_632377_632913. KEGG R08237; MetaNetX MNXR95099.
- PRPP + 6-Methylmercaptopurine -> PPi + 6-Methylthioinosine-5'-monophosphate in the cytosol. 6-methylthiopurine 5'-monophosphate ribonucleotide:diphosphate phospho-D-ribosyltransferase (EC 2.4.2.8), encoded by Rectum_out_p_ctg_gfa_seq_fa_len_linear_f_632377_632913. KEGG R08238; MetaNetX MNXR111796.
- PRPP + Thioguanine <-> PPi + 6-Thioguanosine monophosphate in the cytosol. 6-thioguanosine monophosphate:diphosphate phospho-D-ribosyltransferase (EC 2.4.2.8), encoded by Rectum_out_p_ctg_gfa_seq_fa_len_linear_f_632377_632913. KEGG R08245; MetaNetX MNXR104799.

Genes: Rectum_out_p_ctg_gfa_seq_fa_len_linear_f_1442929_1442417, Rectum_out_p_ctg_gfa_seq_fa_len_linear_f_632377_632913